A KEGG organism pathway
Organism: Lacticaseibacillus paracasei LOCK919 (Prokaryotes > Bacteria > Bacilli > Lacticaseibacillus)
Genes are placed on KEGG's reference pathway by orthology. The organism may not use every step.

Reaction sequence 1
Step 1: Pyruvate + Thiamin diphosphate => 2-(alpha-Hydroxyethyl)thiamine diphosphate. Pyruvate + Thiamin diphosphate <=> 2-(alpha-Hydroxyethyl)thiamine diphosphate + CO2 (R00014, EC 1.2.4.1). Catalysed by pyruvate dehydrogenase E1 component subunit alpha: LOCK919_1489; pyruvate dehydrogenase E1 component subunit beta: LOCK919_1490.
Step 2: 2-(alpha-Hydroxyethyl)thiamine diphosphate + Enzyme N6-(lipoyl)lysine <=> [Dihydrolipoyllysine-residue acetyltransferase] S-acetyldihydrolipoyllysine + Thiamin diphosphate (R03270, EC 1.2.4.1). Catalysed by pyruvate dehydrogenase E1 component subunit alpha: LOCK919_1489; pyruvate dehydrogenase E1 component subunit beta: LOCK919_1490.
Step 3: [Dihydrolipoyllysine-residue acetyltransferase] S-acetyldihydrolipoyllysine <=> Acetyl-CoA + Enzyme N6-(dihydrolipoyl)lysine. Acetyl-CoA + Enzyme N6-(dihydrolipoyl)lysine <=> CoA + [Dihydrolipoyllysine-residue acetyltransferase] S-acetyldihydrolipoyllysine (R02569, EC 2.3.1.12). Catalysed by pyruvate dehydrogenase E2 component (dihydrolipoyllysine-residue acetyltransferase): LOCK919_1491.
* Alternative to steps 1-3: Pyruvate => Acetyl-CoA. Pyruvate + CoA + NAD+ <=> Acetyl-CoA + CO2 + NADH + H+ (R00209, EC 1.2.1.104). Catalysed by pyruvate dehydrogenase E1 component subunit alpha: LOCK919_1489; pyruvate dehydrogenase E1 component subunit beta: LOCK919_1490; dihydrolipoyl dehydrogenase: LOCK919_1621, LOCK919_1492; pyruvate dehydrogenase E2 component (dihydrolipoyllysine-residue acetyltransferase): LOCK919_1491.
Step 4: Enzyme N6-(dihydrolipoyl)lysine <=> Enzyme N6-(lipoyl)lysine. Enzyme N6-(dihydrolipoyl)lysine + NAD+ <=> Enzyme N6-(lipoyl)lysine + NADH + H+ (R07618, EC 1.8.1.4). Catalysed by dihydrolipoyl dehydrogenase: LOCK919_1621, LOCK919_1492.

Further reactions
* Fumarate <=> (S)-Malate. (S)-Malate <=> Fumarate + H2O (R01082, EC 4.2.1.2). Catalysed by fumarate hydratase, class II: LOCK919_2634.
* Oxaloacetate => Phosphoenolpyruvate. ATP + Oxaloacetate <=> ADP + Phosphoenolpyruvate + CO2 (R00341, EC 4.1.1.49). Catalysed by phosphoenolpyruvate carboxykinase (ATP): LOCK919_1994.
* Pyruvate => Oxaloacetate. ATP + Pyruvate + HCO3- <=> ADP + Orthophosphate + Oxaloacetate (R00344, EC 6.4.1.1). Catalysed by pyruvate carboxylase: LOCK919_1498.

Compounds on the reference map, across all species
Pyruvate; Acetyl-CoA; 2-Oxoglutarate; Oxaloacetate; Succinate; Thiamin diphosphate; Phosphoenolpyruvate; Succinyl-CoA; Fumarate; (S)-Malate; Citrate; Isocitrate; cis-Aconitate; 2-(alpha-Hydroxyethyl)thiamine diphosphate; Oxalosuccinate; 3-Carboxy-1-hydroxypropyl-ThPP; Enzyme N6-(lipoyl)lysine; Enzyme N6-(dihydrolipoyl)lysine; [Dihydrolipoyllysine-residue succinyltransferase] S-succinyldihydrolipoyllysine; [Dihydrolipoyllysine-residue acetyltransferase] S-acetyldihydrolipoyllysine

This pathway is Citrate cycle (TCA cycle) - Lacticaseibacillus paracasei LOCK919.
KEGG pathway lcl00020
Class: Metabolism > Carbohydrate metabolism

The citrate cycle (TCA cycle, Krebs cycle) is an important aerobic pathway for the final steps of the oxidation of carbohydrates and fatty acids. The cycle starts with acetyl-CoA, the activated form of acetate, derived from glycolysis and pyruvate oxidation for carbohydrates and from beta oxidation of fatty acids. The two-carbon acetyl group in acetyl-CoA is transferred to the four-carbon compound of oxaloacetate to form the six-carbon compound of citrate. In a series of reactions two carbons in citrate are oxidized to CO2 and the reaction pathway supplies NADH for use in the oxidative phosphorylation and other metabolic processes. The pathway also supplies important precursor metabolites including 2-oxoglutarate. At the end of the cycle the remaining four-carbon part is transformed back to oxaloacetate. According to the genome sequence data, many organisms seem to lack genes for the full cycle, but contain genes for specific segments.

Modules complete in this genome
* Gluconeogenesis, oxaloacetate => fructose-6P (M00003)
* Pyruvate oxidation, pyruvate => acetyl-CoA (M00307)

Related pathways
* Glycolysis / Gluconeogenesis; Ascorbate and aldarate metabolism; Fatty acid biosynthesis; Fatty acid degradation; Oxidative phosphorylation; Arginine biosynthesis; Alanine, aspartate and glutamate metabolism; Valine, leucine and isoleucine degradation; Tyrosine metabolism; D-Amino acid metabolism; Glyoxylate and dicarboxylate metabolism
